One subsystem of 2702.152 (emmamglass/bacterialvaginosis_interactions), a genome-scale metabolic model of Gardnerella vaginalis: 5 reactions and 6 genes.
The model file names no subsystems; reactions are grouped by the subsystem or pathway that their identifiers have in BiGG, VMH, KEGG or MetaCyc, so a group may be only a fragment of its pathway.
Identifiers like gvh:HMPREF9231_0845 are KEGG genes, often of other species, which seem to stand in for this genome's matching genes.

reaction | equation | compartment | EC | gene rule | PMID
2-Hydroxybutyrate:NAD+ oxidoreductase | 2-Hydroxybutyrate + NAD ⇌ 2-Oxobutyrate + NADH + H+ | cytosol | 1.1.1.27 | gvh:HMPREF9231_0845 or gvg:HMPREF0421_20527 | -
2-Oxobutanoate formate lyase | CoA + 2-Oxobutyrate ⇌ Formate + Propionyl-CoA | cytosol | 2.3.1.-, 2.3.1.54 | gvg:HMPREF0421_20633 | -
PTAALT-RXN | Phosphate + Propionyl-CoA ⇌ Propionyl phosphate + CoA | cytosol | 2.3.1.-, 2.3.1.222, 2.3.1.8 | gvg:HMPREF0421_20575 | -
ATP:propanoate phosphotransferase | Propionate + ATP ⇌ ADP + Propionyl phosphate | cytosol | 2.7.2.1, 2.7.2.15 | gvg:HMPREF0421_20574 | -
Propane-1,2-diol:NAD+ oxidoreductase | 1,2-Propanediol + NAD ⇌ NADH + H+ + L-Lactaldehyde | cytosol | 1.1.1.77 | gvh:HMPREF9231_0868 | -

Subsystem: Propanoate metabolism